One subsystem of 2702.150 (emmamglass/Gardnerella_Pangenome), a genome-scale metabolic model of Gardnerella vaginalis: 14 reactions and 11 genes.
The model file names no subsystems; reactions are grouped by the subsystem or pathway that their identifiers have in BiGG, VMH, KEGG or MetaCyc, so a group may be only a fragment of its pathway.
Identifiers like vei:Veis_0353 are KEGG genes, often of other species, which seem to stand in for this genome's matching genes.

1. 4-Guanidinobutanamide amidohydrolase, EC 3.5.1.4
   4-Guanidinobutanamide + H2O -> 4-Guanidinobutanoate + NH3  (cytosol)
   Genes: vei:Veis_0353 or lagg:B0E33_10030

2. rxn05124, EC 1.4.3.-, 1.4.3.M3
   gamma-L-Glutamylputrescine + H2O + O2 -> gamma-glutamyl-gamma-butyraldehyde + H2O2 + NH3  (cytosol)
   Genes: bac:BamMC406_5161

3. L-erythro-4-Hydroxyglutamate:2-oxoglutarate aminotransferase, EC 2.6.1.1, 2.6.1.23
   2-Oxoglutarate + (2S,4R)-2-amino-4-hydroxypentanedioate <-> (2R)-2-hydroxy-4-oxopentanedioate + L-Glutamate  (cytosol)
   Genes: gva:HMPREF0424_1220

4. ATP-L-glutamate 5-phosphotransferase, EC 2.7.2.11
   ATP + L-Glutamate <-> L-Glutamyl 5-phosphate + ADP  (cytosol)
   Genes: gva:HMPREF0424_1221

5. Glutamate-5-Semialdehyde Dehydrogenase, Glyoxysome, EC 1.2.1.41
   NADPH + H+ + L-Glutamyl 5-phosphate -> L-Glutamate5-semialdehyde + NADP + Phosphate  (cytosol)
   Genes: gva:HMPREF0424_1018

6. HPROa, EC 1.5.1.2
   trans-4-Hydroxy-L-proline + NAD <-> 3-Hydroxy-L-1-pyrroline-5-carboxylate + NADH + 2 H+  (cytosol)
   Genes: gva:HMPREF0424_0647

7. L-hydroxyproline dehydrogenase (NADP), EC 1.5.1.2
   NADP + trans-4-Hydroxy-L-proline <-> NADPH + 2 H+ + 3-Hydroxy-L-1-pyrroline-5-carboxylate  (cytosol)
   Genes: gva:HMPREF0424_0647

8. Acetyl-Coa:Putrescine N-Acetyltransferase, EC 2.3.1.57
   Putrescine + Acetyl-CoA -> N-Acetylputrescine + CoA + H+  (cytosol)
   Genes: vmi:AL543_00640

9. L-Arginine amidinohydrolase, EC 3.5.3.1
   L-Arginine + H2O <-> Ornithine + Urea  (cytosol)

10. L-Ornithine Ammonia-Lyase (Cyclizing; L-Proline-Forming), EC 4.3.1.12
   Ornithine -> L-Proline + NH3  (cytosol)
   Genes: car:cauri_1343

11. rxn05776, EC 3.4.11.5
   L-Proline -> H2O  (cytosol)
   Genes: rsa:RSal33209_1811

12. Proline Racemase, EC 5.1.1.4
   L-Proline -> D-Proline  (cytosol)
   Genes: hdi:HDIA_0807

13. 1-pyrroline-5-carboxylate reductase, EC 1.5.1.2
   NADP + L-Proline <-> 1-Pyrroline-5-carboxylate + NADPH + 2 H+  (cytosol)
   Genes: gva:HMPREF0424_0647

14. 1-pyrroline-5-carboxylate reductase, EC 1.5.1.2
   NAD + L-Proline <-> NADH + 2 H+ + 1-Pyrroline-5-carboxylate  (cytosol)
   Genes: gva:HMPREF0424_0647

Genes: vei:Veis_0353, lagg:B0E33_10030, rsa:RSal33209_1811, bac:BamMC406_5161, gva:HMPREF0424_1220, gva:HMPREF0424_1221, hdi:HDIA_0807, gva:HMPREF0424_0647, vmi:AL543_00640, car:cauri_1343, gva:HMPREF0424_1018

Subsystem: Arginine and proline metabolism